One subsystem of Generated by homology with MetaCyc database (JunGeng/Microbiota-D3), a genome-scale metabolic model of an organism or community that the file does not name: 8 reactions and 5 genes.

1. (R)-3-hydroxypalmitoyl-[acyl-carrier-protein]:NADP+ oxidoreductase;(R)-3-hydroxypalmitoyl-[acp] reductase, EC 2.3.1.86, 2.3.1.85, 1.1.1.100
   3-oxohexadecanoyl-acp + NADPH + H+ => NADP+ + O-(S-3R-hydroxyhexadecanoylpantetheine-4'-phosphoryl)-L-serine residue  (system)
   Genes: WP_003502809.1

2. (R)-3-hydroxyhexanoyl-[acyl-carrier-protein]:NADP+ oxidoreductase;(R)-3-hydroxyhexanoyl-[acp] reductase, EC 2.3.1.86, 2.3.1.85, 1.1.1.100
   3-Oxohexanoyl-[acp] + NADPH + H+ => NADP+ + D-3-Hydroxyhexanoyl-[acp]  (system)
   Genes: WP_003502809.1

3. acetoacetyl-[acp] reductase;acetoacyl-[acp] reductase;acetoacetyl-[acyl-carrier-protein]:NADPH+ oxidoreductase;acetoacetyl-[acyl-carrier protein] reductase;3-oxoacyl-[acyl-carrier-protein] reductase, EC 2.3.1.86, 2.3.1.85, 1.1.1.100
   Acetoacetyl-ACP + NADPH + H+ => Beta-3-hydroxybutyryl-ACPs + NADP+  (system)
   Genes: WP_003498431.1 or WP_003499781.1 or WP_003502352.1 or WP_003502809.1

4. (R)-3-hydroxydodecanoyl-[acp] reductase;(R)-3-hydroxydodecanoyl-[acyl-carrier-protein]:NADP+ oxidoreductase, EC 2.3.1.86, 2.3.1.85, 1.1.1.100
   3-oxododecanoyl-acp + NADPH + H+ => NADP+ + D-3-Hydroxydodecanoyl-[acp]  (system)
   Genes: WP_003502809.1

5. (R)-3-hydroxydecanoyl-[acp] reductase;(R)-3-hydroxydecanoyl-[acyl-carrier-protein]:NADP+ oxidoreductase, EC 2.3.1.86, 2.3.1.85, 1.1.1.100
   3-oxodecanoyl-acp + NADPH + H+ => (R)-3-Hydroxydecanoyl-[acyl-carrier protein] + NADP+  (system)
   Genes: WP_003502809.1

6. (R)3-hydroxydecenoyl-[acp]-[acyl-carrier protein]hydro-lyase (trans-Delta2-decenoyl-[acyl-carrier-protein]-forming);(R)-3-hydroxydecanoyl-[acp] dehydratase;(3R)-3-hydroxydecanoyl-[acyl-carrier protein] dehydratase;3-hydroxydecanoyl-[acp] dehydrase;(3R)-3-hydroxydecanoyl-[acp] dehydratase;3-hydroxydecanoyl-[acyl-carrier-protein] dehydratase, EC 2.3.1.86, 2.3.1.85, 4.2.1.59
   (R)-3-Hydroxydecanoyl-[acyl-carrier protein] => O-(S-2E-decenoylpantetheine-4'-phosphoryl)-L-serine residue + H2O  (system)
   Genes: WP_003498428.1

7. (R)-3-hydroxyoctanoyl-[acyl-carrier-protein]:NADP+ oxidoreductase;(R)-3-hydroxyoctanoyl-[acp] reductase, EC 2.3.1.86, 2.3.1.85, 1.1.1.100
   3-oxooctanoyl-acp + NADPH + H+ => 3-Hydroxy-octanoyl-ACPs + NADP+  (system)
   Genes: WP_003502809.1

8. (R)-3-hydroxymyristoyl-[acp] reductase;(R)-3-hydroxymyristoyl-[acyl-carrier-protein]:NADP+ oxidoreductase, EC 2.3.1.86, 2.3.1.85, 1.1.1.100
   3-oxotetradecanoyl-acp + NADPH + H+ => NADP+ + HMA  (system)
   Genes: WP_003502809.1

Subsystem: palmitate biosynthesis I (animals and fungi)